AGORA2 Escherichia coli LCT EC59: Transport, periplasmatic (part 3 of 6)
Organism: Escherichia coli LCT EC59
1135 reactions.

reaction | equation | compartment | EC | gene rule | PMID
cerivastatin-M1-glucuronide diffusion extracellular to periplasm | cerivastatin-M1-glucuronide [extracellular space] <=> cerivastatin-M1-glucuronide [periplasm] | several | - | - | -
Glucuronate transport in via proton symport cerivastatin-M1-glucuronide, periplasmatic | cerivastatin-M1-glucuronide [periplasm] + H+ [periplasm] => cerivastatin-M1-glucuronide [cytosol] + H+ [cytosol] | several | - | - | -
cerivastatin-M23-glucuronide diffusion extracellular to periplasm | cerivastatin-M23-glucuronide [extracellular space] <=> cerivastatin-M23-glucuronide [periplasm] | several | - | - | -
Glucuronate transport in via proton symport cerivastatin-M23-glucuronide, periplasmatic | cerivastatin-M23-glucuronide [periplasm] + H+ [periplasm] => cerivastatin-M23-glucuronide [cytosol] + H+ [cytosol] | several | - | - | -
Cytidine diffusion extracellular to periplasm | Cytidine [extracellular space] <=> Cytidine [periplasm] | several | - | - | -
Cytidine Transport in via Proton Symport, Reversible, periplasmatic | Cytidine [periplasm] + H+ [periplasm] <=> Cytidine [cytosol] + H+ [cytosol] | several | - | - | -
Deaminated Amiodarone Glucuronide (M14) diffusion extracellular to periplasm | Deaminated Amiodarone Glucuronide (M14) [extracellular space] <=> Deaminated Amiodarone Glucuronide (M14) [periplasm] | several | - | - | -
Glucuronate transport in via proton symport Deaminated Amiodarone Glucuronide (M14), periplasmatic | Deaminated Amiodarone Glucuronide (M14) [periplasm] + H+ [periplasm] => Deaminated Amiodarone Glucuronide (M14) [cytosol] + H+ [cytosol] | several | - | - | -
beta-glucuronidase reaction product export Deaminated Amiodarone (M5), periplasmatic | Deaminated Amiodarone (M5) [cytosol] => Deaminated Amiodarone (M5) [periplasm] | several | - | - | -
Deaminated Amiodarone (M5) diffusion extracellular to periplasm | Deaminated Amiodarone (M5) [extracellular space] <=> Deaminated Amiodarone (M5) [periplasm] | several | - | - | -
2-deoxyadenosine diffusion extracellular to periplasm | 2-deoxyadenosine [extracellular space] <=> 2-deoxyadenosine [periplasm] | several | - | - | -
deoxyadenosine transport in via proton symport reversible, periplasmatic | 2-deoxyadenosine [periplasm] + H+ [periplasm] <=> 2-deoxyadenosine [cytosol] + H+ [cytosol] | several | - | - | -
Diclofenac Acyl Glucuronide diffusion extracellular to periplasm | Diclofenac Acyl Glucuronide [extracellular space] <=> Diclofenac Acyl Glucuronide [periplasm] | several | - | - | -
Glucuronate transport in via proton symport Diclofenac Acyl Glucuronide, periplasmatic | Diclofenac Acyl Glucuronide [periplasm] + H+ [periplasm] => Diclofenac Acyl Glucuronide [cytosol] + H+ [cytosol] | several | - | - | -
beta-glucuronidase reaction product export Diclofenac, periplasmatic | Diclofenac [cytosol] => Diclofenac [periplasm] | several | - | - | -
Diclofenac diffusion extracellular to periplasm | Diclofenac [extracellular space] <=> Diclofenac [periplasm] | several | - | - | -
deoxycholic acid diffusion extracellular to periplasm | deoxycholic acid [extracellular space] <=> deoxycholic acid [periplasm] | several | - | - | -
Deoxycytidine diffusion extracellular to periplasm | Deoxycytidine [extracellular space] <=> Deoxycytidine [periplasm] | several | - | - | -
deoxycytidine transport in via proton symport reversible, periplasmatic | Deoxycytidine [periplasm] + H+ [periplasm] <=> Deoxycytidine [cytosol] + H+ [cytosol] | several | - | - | -
Di-N-Desethylamiodarone Glucuronide Conjugate (DDEA_Glc)  diffusion extracellular to periplasm | Di-N-Desethylamiodarone Glucuronide Conjugate (DDEA_Glc) [extracellular space] <=> Di-N-Desethylamiodarone Glucuronide Conjugate (DDEA_Glc) [periplasm] | several | - | - | -
Glucuronate transport in via proton symport Di-N-Desethylamiodarone Glucuronide Conjugate (DDEA_Glc), periplasmatic | Di-N-Desethylamiodarone Glucuronide Conjugate (DDEA_Glc) [periplasm] + H+ [periplasm] => Di-N-Desethylamiodarone Glucuronide Conjugate (DDEA_Glc) [cytosol] + H+ [cytosol] | several | - | - | -
beta-glucuronidase reaction product export Di-N-Desethylamiodarone (DDEA), periplasmatic | Di-N-Desethylamiodarone (DDEA) [cytosol] => Di-N-Desethylamiodarone (DDEA) [periplasm] | several | - | - | -
Di-N-Desethylamiodarone (DDEA)  diffusion extracellular to periplasm | Di-N-Desethylamiodarone (DDEA) [extracellular space] <=> Di-N-Desethylamiodarone (DDEA) [periplasm] | several | - | - | -
Desmethylastemozole Glucuronide diffusion extracellular to periplasm | Desmethylastemozole Glucuronide [extracellular space] <=> Desmethylastemozole Glucuronide [periplasm] | several | - | - | -
Glucuronate transport in via proton symport Desmethylastemozole Glucuronide, periplasmatic | Desmethylastemozole Glucuronide [periplasm] + H+ [periplasm] => Desmethylastemozole Glucuronide [cytosol] + H+ [cytosol] | several | - | - | -
beta-glucuronidase reaction product export Desmethylastemizole, periplasmatic | Desmethylastemizole [cytosol] => Desmethylastemizole [periplasm] | several | - | - | -
Desmethylastemizole diffusion extracellular to periplasm | Desmethylastemizole [extracellular space] <=> Desmethylastemizole [periplasm] | several | - | - | -
Gemcitabine diffusion extracellular to periplasm | Gemcitabine [extracellular space] <=> Gemcitabine [periplasm] | several | - | - | -
Cytidine Deaminase (Gemcitabine), periplasmatic | Gemcitabine + H2O + H+ => 2,2-Difluorodeoxyuridine + Ammonium | periplasm | - | - | -
2,2-Difluorodeoxyuridine diffusion extracellular to periplasm | 2,2-Difluorodeoxyuridine [extracellular space] <=> 2,2-Difluorodeoxyuridine [periplasm] | several | - | - | -
glycochenodeoxycholate diffusion extracellular to periplasm | glycochenodeoxycholate [extracellular space] <=> glycochenodeoxycholate [periplasm] | several | - | - | -
Deoxyguanosine diffusion extracellular to periplasm | Deoxyguanosine [extracellular space] <=> Deoxyguanosine [periplasm] | several | - | - | -
deoxyguanosine transport in via proton symport, periplasmatic | Deoxyguanosine [periplasm] + H+ [periplasm] => Deoxyguanosine [cytosol] + H+ [cytosol] | several | - | - | -
5,6-Dihydro-5-fluorouracil diffusion extracellular to periplasm | 5,6-Dihydro-5-fluorouracil [extracellular space] <=> 5,6-Dihydro-5-fluorouracil [periplasm] | several | - | - | -
5,6-Dihydro 5-Fluoro Uracil Transport via Faciliated Diffusion, periplasmatic | 5,6-Dihydro-5-fluorouracil [periplasm] <=> 5,6-Dihydro-5-fluorouracil [cytosol] | several | - | - | -
Digoxin 16-Glucuronide diffusion extracellular to periplasm | Digoxin 16-Glucuronide [extracellular space] <=> Digoxin 16-Glucuronide [periplasm] | several | - | - | -
Glucuronate transport in via proton symport Digoxin 16-Glucuronide, periplasmatic | Digoxin 16-Glucuronide [periplasm] + H+ [periplasm] => Digoxin 16-Glucuronide [cytosol] + H+ [cytosol] | several | - | - | -
beta-glucuronidase reaction product export Digoxin, periplasmatic | Digoxin [cytosol] => Digoxin [periplasm] | several | - | - | -
Digoxin diffusion extracellular to periplasm | Digoxin [extracellular space] <=> Digoxin [periplasm] | several | - | - | -
Deoxyinosine diffusion extracellular to periplasm | Deoxyinosine [extracellular space] <=> Deoxyinosine [periplasm] | several | - | - | -
deoxyinosine transport in via proton symport, periplasmatic | Deoxyinosine [periplasm] + H+ [periplasm] => Deoxyinosine [cytosol] + H+ [cytosol] | several | - | - | -
Deleobuvir Glucuronide diffusion extracellular to periplasm | Deleobuvir Glucuronide [extracellular space] <=> Deleobuvir Glucuronide [periplasm] | several | - | - | -
Glucuronate transport in via proton symport Deleobuvir Glucuronide, periplasmatic | Deleobuvir Glucuronide [periplasm] + H+ [periplasm] => Deleobuvir Glucuronide [cytosol] + H+ [cytosol] | several | - | - | -
beta-glucuronidase reaction product export Deleobuvir, periplasmatic | Deleobuvir [cytosol] => Deleobuvir [periplasm] | several | - | - | -
Deleobuvir diffusion extracellular to periplasm | Deleobuvir [extracellular space] <=> Deleobuvir [periplasm] | several | - | - | -
Dimethylamine diffusion extracellular to periplasm | Dimethylamine [extracellular space] <=> Dimethylamine [periplasm] | several | - | - | -
Dimethylamine transport via proton symport, reversible, periplasmatic | Dimethylamine [periplasm] + H+ [periplasm] <=> Dimethylamine [cytosol] + H+ [cytosol] | several | - | - | -
Dimethyl sulfoxide diffusion extracellular to periplasm | Dimethyl sulfoxide [extracellular space] <=> Dimethyl sulfoxide [periplasm] | several | - | - | -
Dimethyl sulfide diffusion extracellular to periplasm | Dimethyl sulfide [extracellular space] <=> Dimethyl sulfide [periplasm] | several | - | - | -
beta-glucuronidase reaction product export 5-O-Desmethyl Donepezil, periplasmatic | 5-O-Desmethyl Donepezil [cytosol] => 5-O-Desmethyl Donepezil [periplasm] | several | - | - | -
5-O-Desmethyl Donepezil diffusion extracellular to periplasm | 5-O-Desmethyl Donepezil [extracellular space] <=> 5-O-Desmethyl Donepezil [periplasm] | several | - | - | -
beta-glucuronidase reaction product export 6-O-Desmethyldonepezil, periplasmatic | 6-O-Desmethyldonepezil [cytosol] => 6-O-Desmethyldonepezil [periplasm] | several | - | - | -
6-O-Desmethyldonepezil diffusion extracellular to periplasm | 6-O-Desmethyldonepezil [extracellular space] <=> 6-O-Desmethyldonepezil [periplasm] | several | - | - | -
Donepezil Metabolite M11 diffusion extracellular to periplasm | Donepezil Metabolite M11 [extracellular space] <=> Donepezil Metabolite M11 [periplasm] | several | - | - | -
Glucuronate transport in via proton symport Donepezil Metabolite M11, periplasmatic | Donepezil Metabolite M11 [periplasm] + H+ [periplasm] => Donepezil Metabolite M11 [cytosol] + H+ [cytosol] | several | - | - | -
Donepezil Metabolite M12 diffusion extracellular to periplasm | Donepezil Metabolite M12 [extracellular space] <=> Donepezil Metabolite M12 [periplasm] | several | - | - | -
Glucuronate transport in via proton symport Donepezil Metabolite M12, periplasmatic | Donepezil Metabolite M12 [periplasm] + H+ [periplasm] => Donepezil Metabolite M12 [cytosol] + H+ [cytosol] | several | - | - | -
Donepezil Metabolite M13 diffusion extracellular to periplasm | Donepezil Metabolite M13 [extracellular space] <=> Donepezil Metabolite M13 [periplasm] | several | - | - | -
Glucuronate transport in via proton symport Donepezil Metabolite M13, periplasmatic | Donepezil Metabolite M13 [periplasm] + H+ [periplasm] => Donepezil Metabolite M13 [cytosol] + H+ [cytosol] | several | - | - | -
Donepezil Metabolite M14 diffusion extracellular to periplasm | Donepezil Metabolite M14 [extracellular space] <=> Donepezil Metabolite M14 [periplasm] | several | - | - | -
Glucuronate transport in via proton symport Donepezil Metabolite M14, periplasmatic | Donepezil Metabolite M14 [periplasm] + H+ [periplasm] => Donepezil Metabolite M14 [cytosol] + H+ [cytosol] | several | - | - | -
beta-glucuronidase reaction product export Donepezil Metabolite M9, periplasmatic | Donepezil Metabolite M9 [cytosol] => Donepezil Metabolite M9 [periplasm] | several | - | - | -
Donepezil Metabolite M9 diffusion extracellular to periplasm | Donepezil Metabolite M9 [extracellular space] <=> Donepezil Metabolite M9 [periplasm] | several | - | - | -
Etravarine Dihydroxylated Glucuronide diffusion extracellular to periplasm | Etravarine Dihydroxylated Glucuronide [extracellular space] <=> Etravarine Dihydroxylated Glucuronide [periplasm] | several | - | - | -
Glucuronate transport in via proton symport Etravarine Dihydroxylated Glucuronide, periplasmatic | Etravarine Dihydroxylated Glucuronide [periplasm] + H+ [periplasm] => Etravarine Dihydroxylated Glucuronide [cytosol] + H+ [cytosol] | several | - | - | -
beta-glucuronidase reaction product export Etravarine Dihydroxylated (M4  M5  M6), periplasmatic | Etravarine Dihydroxylated (M4, M5, M6) [cytosol] => Etravarine Dihydroxylated (M4, M5, M6) [periplasm] | several | - | - | -
Etravarine Dihydroxylated (M4, M5, M6) diffusion extracellular to periplasm | Etravarine Dihydroxylated (M4, M5, M6) [extracellular space] <=> Etravarine Dihydroxylated (M4, M5, M6) [periplasm] | several | - | - | -
Dihydroxyvoriconazole Glucuronide diffusion extracellular to periplasm | Dihydroxyvoriconazole Glucuronide [extracellular space] <=> Dihydroxyvoriconazole Glucuronide [periplasm] | several | - | - | -
Glucuronate transport in via proton symport Dihydroxyvoriconazole Glucuronide, periplasmatic | Dihydroxyvoriconazole Glucuronide [periplasm] + H+ [periplasm] => Dihydroxyvoriconazole Glucuronide [cytosol] + H+ [cytosol] | several | - | - | -
beta-glucuronidase reaction product export Dihydroxyvoriconazole, periplasmatic | Dihydroxyvoriconazole [cytosol] => Dihydroxyvoriconazole [periplasm] | several | - | - | -
Dihydroxyvoriconazole diffusion extracellular to periplasm | Dihydroxyvoriconazole [extracellular space] <=> Dihydroxyvoriconazole [periplasm] | several | - | - | -
2-deoxy-D-ribose diffusion extracellular to periplasm | 2-deoxy-D-ribose [extracellular space] <=> 2-deoxy-D-ribose [periplasm] | several | - | - | -
Deoxyribose transport via ABC system, periplasmatic | ATP [cytosol] + 2-deoxy-D-ribose [periplasm] + H2O [cytosol] => ADP [cytosol] + 2-deoxy-D-ribose [cytosol] + H+ [cytosol] + phosphate [cytosol] | several | - | - | -
Deoxyuridine diffusion extracellular to periplasm | Deoxyuridine [extracellular space] <=> Deoxyuridine [periplasm] | several | - | - | -
deoxyuridine transport in via proton symport, periplasmatic | Deoxyuridine [periplasm] + H+ [periplasm] => Deoxyuridine [cytosol] + H+ [cytosol] | several | - | - | -
Dextrorphan O-Glucuronide diffusion extracellular to periplasm | Dextrorphan O-Glucuronide [extracellular space] <=> Dextrorphan O-Glucuronide [periplasm] | several | - | - | -
Glucuronate transport in via proton symport Dextrorphan O-Glucuronide, periplasmatic | Dextrorphan O-Glucuronide [periplasm] + H+ [periplasm] => Dextrorphan O-Glucuronide [cytosol] + H+ [cytosol] | several | - | - | -
beta-glucuronidase reaction product export Dextrorphan, periplasmatic | Dextrorphan [cytosol] => Dextrorphan [periplasm] | several | - | - | -
Dextrorphan diffusion extracellular to periplasm | Dextrorphan [extracellular space] <=> Dextrorphan [periplasm] | several | - | - | -
Efavirenz Glucuronide diffusion extracellular to periplasm | Efavirenz Glucuronide [extracellular space] <=> Efavirenz Glucuronide [periplasm] | several | - | - | -
Glucuronate transport in via proton symport Efavirenz Glucuronide, periplasmatic | Efavirenz Glucuronide [periplasm] + H+ [periplasm] => Efavirenz Glucuronide [cytosol] + H+ [cytosol] | several | - | - | -
beta-glucuronidase reaction product export Efavirenz, periplasmatic | Efavirenz [cytosol] => Efavirenz [periplasm] | several | - | - | -
Efavirenz diffusion extracellular to periplasm | Efavirenz [extracellular space] <=> Efavirenz [periplasm] | several | - | - | -
Eltrombopag Glucuronide (M2) diffusion extracellular to periplasm | Eltrombopag Glucuronide (M2) [extracellular space] <=> Eltrombopag Glucuronide (M2) [periplasm] | several | - | - | -
Glucuronate transport in via proton symport Eltrombopag Glucuronide (M2), periplasmatic | Eltrombopag Glucuronide (M2) [periplasm] + H+ [periplasm] => Eltrombopag Glucuronide (M2) [cytosol] + H+ [cytosol] | several | - | - | -
Eltrombopag M3 (Glucuronide Conjugate) diffusion extracellular to periplasm | Eltrombopag M3 (Glucuronide Conjugate) [extracellular space] <=> Eltrombopag M3 (Glucuronide Conjugate) [periplasm] | several | - | - | -
Glucuronate transport in via proton symport Eltrombopag M3 (Glucuronide Conjugate), periplasmatic | Eltrombopag M3 (Glucuronide Conjugate) [periplasm] + H+ [periplasm] => Eltrombopag M3 (Glucuronide Conjugate) [cytosol] + H+ [cytosol] | several | - | - | -
Eltrombopag M4 (Glucuronide Conjugate) diffusion extracellular to periplasm | Eltrombopag M4 (Glucuronide Conjugate) [extracellular space] <=> Eltrombopag M4 (Glucuronide Conjugate) [periplasm] | several | - | - | -
Glucuronate transport in via proton symport Eltrombopag M4 (Glucuronide Conjugate), periplasmatic | Eltrombopag M4 (Glucuronide Conjugate) [periplasm] + H+ [periplasm] => Eltrombopag M4 (Glucuronide Conjugate) [cytosol] + H+ [cytosol] | several | - | - | -
beta-glucuronidase reaction product export Eltrombopag, periplasmatic | Eltrombopag [cytosol] => Eltrombopag [periplasm] | several | - | - | -
Eltrombopag diffusion extracellular to periplasm | Eltrombopag [extracellular space] <=> Eltrombopag [periplasm] | several | - | - | -
17beta-estradiol 3-glucosiduronic acid diffusion extracellular to periplasm | 17beta-estradiol 3-glucosiduronic acid [extracellular space] <=> 17beta-estradiol 3-glucosiduronic acid [periplasm] | several | - | - | -
Glucuronate transport in via proton symport estradiol-17-glucuronide, periplasmatic | 17beta-estradiol 3-glucosiduronic acid [periplasm] + H+ [periplasm] => 17beta-estradiol 3-glucosiduronic acid [cytosol] + H+ [cytosol] | several | - | - | -
beta-glucuronidase reaction product export estradiol, periplasmatic | Estradiol c [cytosol] => Estradiol c [periplasm] | several | - | - | -
estradiol diffusion extracellular to periplasm | Estradiol c [extracellular space] <=> Estradiol c [periplasm] | several | - | - | -
16-Glucuronide-estriol diffusion extracellular to periplasm | 16-Glucuronide-estriol [extracellular space] <=> 16-Glucuronide-estriol [periplasm] | several | - | - | -
Glucuronate transport in via proton symport estriol-16-glucuronide, periplasmatic | 16-Glucuronide-estriol [periplasm] + H+ [periplasm] => 16-Glucuronide-estriol [cytosol] + H+ [cytosol] | several | - | - | -
beta-glucuronidase reaction product export estriol, periplasmatic | Estriol c [cytosol] => Estriol c [periplasm] | several | - | - | -
estriol diffusion extracellular to periplasm | Estriol c [extracellular space] <=> Estriol c [periplasm] | several | - | - | -
estrone 3-glucosiduronic acid diffusion extracellular to periplasm | estrone 3-glucosiduronic acid [extracellular space] <=> estrone 3-glucosiduronic acid [periplasm] | several | - | - | -
Glucuronate transport in via proton symport Estrone-3-glucuronide, periplasmatic | estrone 3-glucosiduronic acid [periplasm] + H+ [periplasm] => estrone 3-glucosiduronic acid [cytosol] + H+ [cytosol] | several | - | - | -
estrone diffusion extracellular to periplasm | Estrone cytosol [extracellular space] <=> Estrone cytosol [periplasm] | several | - | - | -
beta-glucuronidase reaction product export estrone, periplasmatic | Estrone cytosol [cytosol] => Estrone cytosol [periplasm] | several | - | - | -
etha[c] diffusion extracellular to periplasm | Ethanolamine [extracellular space] <=> Ethanolamine [periplasm] | several | - | - | -
Ethanolamine transport in via proton symport, periplasmatic | Ethanolamine [periplasm] + H+ [periplasm] => Ethanolamine [cytosol] + H+ [cytosol] | several | - | - | -
ethanesulfonate diffusion extracellular to periplasm | ethanesulfonate [extracellular space] <=> ethanesulfonate [periplasm] | several | - | - | -
ethanesulfonate transport via ABC system, periplasmatic | ATP [cytosol] + ethanesulfonate [periplasm] + H2O [cytosol] => ADP [cytosol] + ethanesulfonate [cytosol] + H+ [cytosol] + phosphate [cytosol] | several | - | - | -
ethanol diffusion extracellular to periplasm | Ethanol [extracellular space] <=> Ethanol [periplasm] | several | - | - | -
ethanol reversible transport via proton symport, periplasmatic | Ethanol [periplasm] + H+ [periplasm] <=> Ethanol [cytosol] + H+ [cytosol] | several | - | - | -
Ezetimibe Glucuronide diffusion extracellular to periplasm | Ezetimibe Glucuronide [extracellular space] <=> Ezetimibe Glucuronide [periplasm] | several | - | - | -
Glucuronate transport in via proton symport Ezetimibe Glucuronide, periplasmatic | Ezetimibe Glucuronide [periplasm] + H+ [periplasm] => Ezetimibe Glucuronide [cytosol] + H+ [cytosol] | several | - | - | -
beta-glucuronidase reaction product export Ezetimibe, periplasmatic | Ezetimibe [cytosol] => Ezetimibe [periplasm] | several | - | - | -
Ezetimibe diffusion extracellular to periplasm | Ezetimibe [extracellular space] <=> Ezetimibe [periplasm] | several | - | - | -
formaldehyde diffusion extracellular to periplasm | formaldehyde [extracellular space] <=> formaldehyde [periplasm] | several | - | - | -
Free Diffusion, periplasmatic | formaldehyde [periplasm] <=> formaldehyde [cytosol] | several | - | - | -
5-Fluorocytosine diffusion extracellular to periplasm | 5-Fluorocytosine [extracellular space] <=> 5-Fluorocytosine [periplasm] | several | - | - | -
5-fluorocytosine transport via Faciliated Diffusion, periplasmatic | 5-Fluorocytosine [periplasm] <=> 5-Fluorocytosine [cytosol] | several | - | - | -
Fe2+ diffusion extracellular to periplasm | Fe2+ [extracellular space] <=> Fe2+ [periplasm] | several | - | - | -
iron (II) transport via ABC system, periplasmatic | ATP [cytosol] + Fe2+ [periplasm] + H2O [cytosol] => ADP [cytosol] + Fe2+ [cytosol] + H+ [cytosol] + phosphate [cytosol] | several | - | - | -
Fe3+ diffusion extracellular to periplasm | Fe3+ [extracellular space] <=> Fe3+ [periplasm] | several | - | - | -
iron (III) transport via ABC system, periplasmatic | ATP [cytosol] + Fe3+ [periplasm] + H2O [cytosol] => ADP [cytosol] + Fe3+ [cytosol] + H+ [cytosol] + phosphate [cytosol] | several | 3.6.3.30 | - | -
iron III transport, periplasmatic | Fe3+ [periplasm] => Fe3+ [cytosol] | several | - | - | -
Ferrichrome diffusion extracellular to periplasm | Ferrichrome [extracellular space] <=> Ferrichrome [periplasm] | several | - | - | -
Ferrichrome transport via ABC module, periplasmatic | ATP [cytosol] + Ferrichrome [periplasm] + H2O [cytosol] => ADP [cytosol] + Ferrichrome [cytosol] + H+ [cytosol] + phosphate [cytosol] | several | 3.6.3.34 | - | -
Folate secretion, periplasmatic | Folate [cytosol] => Folate [periplasm] | several | - | - | -
Folate diffusion extracellular to periplasm | Folate [extracellular space] <=> Folate [periplasm] | several | - | - | -
Formate diffusion extracellular to periplasm | Formate [extracellular space] <=> Formate [periplasm] | several | - | - | -
formate transport via diffusion, periplasmatic | Formate [periplasm] <=> Formate [cytosol] | several | - | - | -
D-Fructuronate diffusion extracellular to periplasm | D-Fructuronate [extracellular space] <=> D-Fructuronate [periplasm] | several | - | - | -
D-fructuronate transport via proton symport, reversible, periplasmatic | D-Fructuronate [periplasm] + H+ [periplasm] <=> D-Fructuronate [cytosol] + H+ [cytosol] | several | - | - | -
D-Fructose diffusion extracellular to periplasm | D-Fructose [extracellular space] <=> D-Fructose [periplasm] | several | - | - | -
D-fructose transport via PEP:Pyr PTS, periplasmatic | D-Fructose [periplasm] + Phosphoenolpyruvate [cytosol] => D-Fructose 1-phosphate [cytosol] + Pyruvate [cytosol] | several | - | - | -
L-Fucose 1-phosphate diffusion extracellular to periplasm | L-Fucose 1-phosphate [extracellular space] <=> L-Fucose 1-phosphate [periplasm] | several | - | - | -
Fucose 1-phosphate transport via phosphate antiport, periplasmatic | L-Fucose 1-phosphate [periplasm] + 2 phosphate [cytosol] <=> L-Fucose 1-phosphate [cytosol] + 2 phosphate [periplasm] | several | - | - | -
Fumarate diffusion extracellular to periplasm | Fumarate [extracellular space] <=> Fumarate [periplasm] | several | - | - | -
Fumarate transport via proton symport (2 H), periplasmatic | Fumarate [periplasm] + 2 H+ [periplasm] => Fumarate [cytosol] + 2 H+ [cytosol] | several | - | - | -
Fumarate transport via diffusion, periplasmatic | Fumarate [cytosol] <=> Fumarate [periplasm] | several | - | - | -
fumarate irreversible transport via symport, periplasmatic | Fumarate [periplasm] + H+ [periplasm] => Fumarate [cytosol] + H+ [cytosol] | several | - | - | -
fluvstatin-glucuronide diffusion extracellular to periplasm | fluvstatin-glucuronide [extracellular space] <=> fluvstatin-glucuronide [periplasm] | several | - | - | -
Glucuronate transport in via proton symport fluvstatin-glucuronide, periplasmatic | fluvstatin-glucuronide [periplasm] + H+ [periplasm] => fluvstatin-glucuronide [cytosol] + H+ [cytosol] | several | - | - | -
des-isopropyl-dihydro-fluvastatin-tetranor-glucuronide diffusion extracellular to periplasm | des-isopropyl-dihydro-fluvastatin-tetranor-glucuronide [extracellular space] <=> des-isopropyl-dihydro-fluvastatin-tetranor-glucuronide [periplasm] | several | - | - | -
Glucuronate transport in via proton symport des-isopropyl-dihydro-fluvastatin-tetranor-glucuronide, periplasmatic | des-isopropyl-dihydro-fluvastatin-tetranor-glucuronide [periplasm] + H+ [periplasm] => des-isopropyl-dihydro-fluvastatin-tetranor-glucuronide [cytosol] + H+ [cytosol] | several | - | - | -
beta-glucuronidase reaction product export des-isopropyl-dihydro-fluvastatin-tetranor, periplasmatic | des-isopropyl-dihydro-fluvastatin-tetranor [cytosol] => des-isopropyl-dihydro-fluvastatin-tetranor [periplasm] | several | - | - | -
des-isopropyl-dihydro-fluvastatin-tetranor diffusion extracellular to periplasm | des-isopropyl-dihydro-fluvastatin-tetranor [extracellular space] <=> des-isopropyl-dihydro-fluvastatin-tetranor [periplasm] | several | - | - | -
beta-glucuronidase reaction product export fluvastatin, periplasmatic | fluvastatin [cytosol] => fluvastatin [periplasm] | several | - | - | -
fluvastatin diffusion extracellular to periplasm | fluvastatin [extracellular space] <=> fluvastatin [periplasm] | several | - | - | -
D-Glucose 6-phosphate diffusion extracellular to periplasm | D-Glucose 6-phosphate [extracellular space] <=> D-Glucose 6-phosphate [periplasm] | several | - | - | -
Glucose-6-phosphate transport via phosphate antiport, periplasmatic | D-Glucose 6-phosphate [periplasm] + 2 phosphate [cytosol] => D-Glucose 6-phosphate [cytosol] + 2 phosphate [periplasm] | several | - | - | -
D-Galactonate diffusion extracellular to periplasm | D-Galactonate [extracellular space] <=> D-Galactonate [periplasm] | several | - | - | -
D-galactonate transport via proton symport, reversible, periplasmatic | D-Galactonate [periplasm] + H+ [periplasm] <=> D-Galactonate [cytosol] + H+ [cytosol] | several | - | - | -
D-Galactarate diffusion extracellular to periplasm | D-Galactarate [extracellular space] <=> D-Galactarate [periplasm] | several | - | - | -
galactarate transport in via proton symport, periplasmatic | D-Galactarate [periplasm] + H+ [periplasm] <=> D-Galactarate [cytosol] + H+ [cytosol] | several | - | - | -
galactitol diffusion extracellular to periplasm | galactitol [extracellular space] <=> galactitol [periplasm] | several | - | - | -
Galactitol transport via PEP:Pyr PTS, periplasmatic | galactitol [periplasm] + Phosphoenolpyruvate [cytosol] => Galactitol 1-phosphate [cytosol] + Pyruvate [cytosol] | several | - | - | -
galacturonate transport in via proton symport, periplasmatic | D-Galacturonate [cytosol] + H+ [cytosol] <=> D-Galacturonate [periplasm] + H+ [periplasm] | several | - | - | -
D-Galacturonate diffusion extracellular to periplasm | D-Galacturonate [extracellular space] <=> D-Galacturonate [periplasm] | several | - | - | -
D-Galactose diffusion extracellular to periplasm | D-Galactose [extracellular space] <=> D-Galactose [periplasm] | several | - | - | -
D-galactose transport via ABC system, periplasmatic | ATP [cytosol] + D-Galactose [periplasm] + H2O [cytosol] => ADP [cytosol] + D-Galactose [cytosol] + H+ [cytosol] + phosphate [cytosol] | several | 3.6.3.17 | - | -
Galactose Transport (Uniport), periplasmatic | D-Galactose [periplasm] <=> D-Galactose [cytosol] | several | - | - | -
D-Galactose Transport via Proton Symport, periplasmatic | D-Galactose [periplasm] + 2 H+ [periplasm] => D-Galactose [cytosol] + 2 H+ [cytosol] | several | - | - | -
D-Glucosamine diffusion extracellular to periplasm | D-Glucosamine [extracellular space] <=> D-Glucosamine [periplasm] | several | - | - | -
D-glucosamine transport via PEP:Pyr PTS, periplasmatic | D-Glucosamine [periplasm] + Phosphoenolpyruvate [cytosol] => D-Glucosamine 6-phosphate [cytosol] + Pyruvate [cytosol] | several | - | - | -
gamma-butyrobetaine transport, periplasmatic | gamma-butyrobetaine [cytosol] => gamma-butyrobetaine [periplasm] | several | - | - | -
Glycocholate diffusion extracellular to periplasm | glycocholate [extracellular space] <=> glycocholate [periplasm] | several | - | - | -
glucuronide-conjugate of 3-methoxy-acetaminophen diffusion extracellular to periplasm | glucuronide-conjugate of 3-methoxy-acetaminophen [extracellular space] <=> glucuronide-conjugate of 3-methoxy-acetaminophen [periplasm] | several | - | - | -
Glucuronate transport in via proton symport glucuronide-conjugate of 3-methoxy-acetaminophen, periplasmatic | glucuronide-conjugate of 3-methoxy-acetaminophen [periplasm] + H+ [periplasm] => glucuronide-conjugate of 3-methoxy-acetaminophen [cytosol] + H+ [cytosol] | several | - | - | -
D-gluconate diffusion extracellular to periplasm | D-gluconate [extracellular space] <=> D-gluconate [periplasm] | several | - | - | -
D-gluconate transport via proton symport, reversible, periplasmatic | D-gluconate [periplasm] + H+ [periplasm] <=> D-gluconate [cytosol] + H+ [cytosol] | several | - | - | -
D-glucarate(2-) diffusion extracellular to periplasm | D-glucarate(2-) [extracellular space] <=> D-glucarate(2-) [periplasm] | several | - | - | -
glucarate transport in via proton symport, periplasmatic | D-glucarate(2-) [periplasm] + H+ [periplasm] <=> D-glucarate(2-) [cytosol] + H+ [cytosol] | several | - | - | -
D-glucuronate diffusion extracellular to periplasm | D-glucuronate [extracellular space] <=> D-glucuronate [periplasm] | several | - | - | -
glucuronate transport in via proton symport, periplasmatic | D-glucuronate [periplasm] + H+ [periplasm] <=> D-glucuronate [cytosol] + H+ [cytosol] | several | - | - | -
D-glucose diffusion extracellular to periplasm | D-glucose [extracellular space] <=> D-glucose [periplasm] | several | - | - | -
D-glucose transport via ABC system, periplasmatic | ATP [cytosol] + D-glucose [periplasm] + H2O [cytosol] => ADP [cytosol] + D-glucose [cytosol] + H+ [cytosol] + phosphate [cytosol] | several | 3.6.3.17 | - | -
D-glucose transport via PEP:Pyr PTS, periplasmatic | D-glucose [periplasm] + Phosphoenolpyruvate [cytosol] => D-Glucose 6-phosphate [cytosol] + Pyruvate [cytosol] | several | - | - | -
D-glucose transport in via proton symport, periplasmatic | D-glucose [periplasm] + H+ [periplasm] => D-glucose [cytosol] + H+ [cytosol] | several | - | - | -
L-glutamine diffusion extracellular to periplasm | L-glutamine [extracellular space] <=> L-glutamine [periplasm] | several | - | - | -
L-glutamine transport via ABC system, periplasmatic | ATP [cytosol] + L-glutamine [periplasm] + H2O [cytosol] => ADP [cytosol] + L-glutamine [cytosol] + H+ [cytosol] + phosphate [cytosol] | several | 3.6.3.21 | - | -
L-glutamine reversible transport via proton symport, periplasmatic | L-glutamine [periplasm] + H+ [periplasm] <=> L-glutamine [cytosol] + H+ [cytosol] | several | - | - | -
Galantamine Glucuronide diffusion extracellular to periplasm | Galantamine Glucuronide [extracellular space] <=> Galantamine Glucuronide [periplasm] | several | - | - | -
Glucuronate transport in via proton symport Galantamine Glucuronide, periplasmatic | Galantamine Glucuronide [periplasm] + H+ [periplasm] => Galantamine Glucuronide [cytosol] + H+ [cytosol] | several | - | - | -
beta-glucuronidase reaction product export Galantamine, periplasmatic | Galantamine [cytosol] => Galantamine [periplasm] | several | - | - | -
Galantamine diffusion extracellular to periplasm | Galantamine [extracellular space] <=> Galantamine [periplasm] | several | - | - | -
L-glutamate diffusion extracellular to periplasm | L-glutamate [extracellular space] <=> L-glutamate [periplasm] | several | - | - | -
L-glutamate transport via ABC system, periplasmatic | ATP [cytosol] + L-glutamate [periplasm] + H2O [cytosol] => ADP [cytosol] + L-glutamate [cytosol] + H+ [cytosol] + phosphate [cytosol] | several | 3.6.3.21 | - | -
L-glutamate transport in via proton symport, periplasmatic | L-glutamate [periplasm] + H+ [periplasm] => L-glutamate [cytosol] + H+ [cytosol] | several | - | - | -
Major Facilitator (Mfs) Tcdb:2.A.18.6.3, periplasmatic | L-glutamate [periplasm] + Sodium [periplasm] => L-glutamate [cytosol] + Sodium [cytosol] | several | - | - | -
Glycyl-L-asparagine diffusion extracellular to periplasm | Glycyl-L-asparagine [extracellular space] <=> Glycyl-L-asparagine [periplasm] | several | - | - | -
Glycyl-L-asparagine transport via ABC system, periplasmatic | ATP [cytosol] + Glycyl-L-asparagine [periplasm] + H2O [cytosol] => ADP [cytosol] + Glycyl-L-asparagine [cytosol] + H+ [cytosol] + phosphate [cytosol] | several | - | - | -
Glycyl-L-aspartate diffusion extracellular to periplasm | Glycyl-L-aspartate [extracellular space] <=> Glycyl-L-aspartate [periplasm] | several | - | - | -
Glycyl-L-aspartate transport via ABC system, periplasmatic | ATP [cytosol] + Glycyl-L-aspartate [periplasm] + H2O [cytosol] => ADP [cytosol] + Glycyl-L-aspartate [cytosol] + H+ [cytosol] + phosphate [cytosol] | several | - | - | -
glycine betaine diffusion extracellular to periplasm | glycine betaine [extracellular space] <=> glycine betaine [periplasm] | several | - | - | -
Glycine betaine transport via ABC system, periplasmatic | ATP [cytosol] + glycine betaine [periplasm] + H2O [cytosol] => ADP [cytosol] + glycine betaine [cytosol] + H+ [cytosol] + phosphate [cytosol] | several | - | - | -
Glycine betaine transport via proton symport, reversible, periplasmatic | glycine betaine [periplasm] + H+ [periplasm] <=> glycine betaine [cytosol] + H+ [cytosol] | several | - | - | -